m9-EX_fru_e:1.32Context_Model (extrevaro/e-merlin): Cofactor and Prosthetic Group Biosynthesis,  Pyrroloquinoline quinone biosynthesis
Organism: Pseudomonas putida KT2440
6 reactions and 4 genes.
The model file names no subsystems; reactions are grouped by the subsystem or pathway that their identifiers have in BiGG, VMH, KEGG or MetaCyc, so a group may be only a fragment of its pathway.

1. Peptide pqqA ligase  glutamate tyrosine ligase
   Peptide pqqA from Pseudomonas putida MWTKPAYTDLRIGFEVTMYFANR -> 2 H+ + Peptide pqqA from pseudomonas cycled  (cytosol)
   Genes: PP_0376 and PP_0380

2. PqqF endopeptidase
   4 H2O + Peptide pqqA from pseudomonas cycled -> 2 amino 4 5 2 amino 2 carboxylatoethyl 2 hydroxyphenylpentanedioate + Tripeptide derivated from pqq biosynthesis  (cytosol)
   Genes: PP_0381

3. Pyrroloquinolone quinone biosynthesis  3pqq
   2 amino 4 5 2 amino 2 carboxylatoethyl 2 hydroxyphenylpentanedioate <-> 2 amino 4 3 2 amino 2 carboxylatoethyl 6 oxocyclohexa 1 4 dien 1 ylpentanedioate  (cytosol)

4. Pyrroloquinoline quinone biosynthesis  2pqq
   2 amino 4 3 2 amino 2 carboxylatoethyl 6 oxocyclohexa 1 4 dien 1 ylpentanedioate <-> 6 2 amino 2 carboxylatoethyl 1 2 3 4 tetrahydroquinoline 2 4 dicarboxylate + H2O  (cytosol)

5. Pyrroloquinoline quinone biosynthesis  1pqq
   6 2 amino 2 carboxylatoethyl 1 2 3 4 tetrahydroquinoline 2 4 dicarboxylate + O2 <-> 6 2 amino 2 carboxylatoethyl 7 hydroxy 8 oxo 1 2 3 4 7 8 hexahydroquinoline 2 4 dicarboxylate  (cytosol)

6. Pyrroloquinoline quinone synthase
   6 2 amino 2 carboxylatoethyl 7 hydroxy 8 oxo 1 2 3 4 7 8 hexahydroquinoline 2 4 dicarboxylate + 3 O2 <-> 2 Hydrogen peroxide + 2 H2O + Reduced pyrroloquinoline-quinone  (cytosol)
   Genes: PP_0378